AGORA2 Staphylococcus aureus LVP5: Drug metabolism
Organism: Staphylococcus aureus LVP5
4 reactions and 3 genes.

1. 5-aminosalicylic acid acetylation (AC5ASAe)
   5-Aminosalicylic Acid (Mesalamine) [extracellular space] + Acetyl-CoA [cytosol] → N-Acetyl-5-Aminosalicylic Acid [extracellular space] + Coenzyme A [cytosol]
   Genes: 1278075.4.2194_49.peg

2. Glycerone Phosphate Phosphohydrolase (Fostamatinib) (ALKP_R788e)
   O2 [extracellular space] + R788 (Fostamatinib) [extracellular space] → Carbon dioxide [extracellular space] + proton [cytosol] + hydrogenphosphate [cytosol] + R406 [extracellular space]
   Genes: 1278075.4.602.peg

3. Cytidine Deaminase (Gemcitabine) (DFDCYTDD)
   Gemcitabine + Water + proton → 2,2-Difluorodeoxyuridine + Ammonium  (cytosol)
   Genes: 1278075.4.426.peg

4. 5-aminosalicylic acid acetylation (ISNZDAe)
   Acetyl-CoA [cytosol] + Isoniazid [extracellular space] ⇌ N-Acetylisoniazid [extracellular space] + Coenzyme A [cytosol]
   Genes: 1278075.4.2194_49.peg